Cardiolipin Biosynthesis CL(14:0/16:1(9Z)/18:1(11Z)/20:4(5Z,8Z,11Z,14Z)) (SMP0082942, PW083960)

Organism: Caenorhabditis elegans
Category: Metabolite Pathway / Metabolic

Summary
Cardiolipin (CL) is an important component of the inner mitochondrial membrane where it constitutes about 20% of the total lipid composition. It is essential for the optimal function of numerous enzymes that are involved in mitochondrial energy metabolism (Wikipedia). Cardiolipin biosynthesis occurs mainly in the mitochondria, but there also exists an alternative synthesis route for CDP-diacylglycerol that takes place in the endoplasmic reticulum. This second route may supplement this pathway. All membrane-localized enzymes are coloured dark green in the image. First, dihydroxyacetone phosphate (or glycerone phosphate) from glycolysis is used by the cytosolic enzyme glycerol-3-phosphate dehydrogenase [NAD(+)] to synthesize sn-glycerol 3-phosphate. Second, the mitochondrial outer membrane enzyme glycerol-3-phosphate acyltransferase esterifies an acyl-group to the sn-1 position of sn-glycerol 3-phosphate to form 1-acyl-sn-glycerol 3-phosphate (lysophosphatidic acid or LPA). Third, the enzyme 1-acyl-sn-glycerol-3-phosphate acyltransferase converts LPA into phosphatidic acid (PA or 1,2-diacyl-sn-glycerol 3-phosphate) by esterifying an acyl-group to the sn-2 position of the glycerol backbone. PA is then transferred to the inner mitochondrial membrane to continue cardiolipin synthesis. Fourth, magnesium-dependent phosphatidate cytidylyltransferase catalyzes the conversion of PA into CDP-diacylglycerol. Fifth, CDP-diacylglycerol--glycerol-3-phosphate 3-phosphatidyltransferase synthesizes phosphatidylglycerophosphate (PGP). Sixth, phosphatidylglycerophosphatase and protein-tyrosine phosphatase dephosphorylates PGP to form phosphatidylglycerol (PG). Last, cardiolipin synthase catalyzes the synthesis of cardiolipin by transferring a phosphatidyl group from a second CDP-diacylglycerol to PG.

Proteins
Probable glycerol-3-phosphate dehydrogenase 2 (gpdh-2, P34517); Probable cardiolipin synthase (CMP-forming) (crls-1, O01916); Uncharacterized protein (F13D11.3, Q19388); CDP-diacylglycerol--glycerol-3-phosphate 3-phosphatidyltransferase (pgs-1, Q9BL79); Phosphatidate cytidylyltransferase (cdgs-1, P53439); Putative 1-acyl-sn-glycerol-3-phosphate acyltransferase acl-1 (acl-1, Q93841); Probable glycerol-3-phosphate acyltransferase, mitochondrial (acl-6, Q22949)

Metabolites
CDP-DG(14:0/16:1(9Z)); CDP-DG(18:1(11Z)/20:4(5Z,8Z,11Z,14Z)); CL(14:0/16:1(9Z)/18:1(11Z)/20:4(5Z,8Z,11Z,14Z)); Coenzyme A; Cytidine monophosphate; Cytidine triphosphate; Dihydroxyacetone phosphate; Glycerol 3-phosphate; Hydrogen Ion; LPA(14:0/0:0); NAD; NADH; PA(14:0/16:1(9Z)); PG(14:0/16:1(9Z)); PGP(14:0/16:1(9Z)); Palmitoleyl-CoA; Phosphate; Pyrophosphate; Tetradecanoyl-CoA; Water

Steps
1. NADH + Dihydroxyacetone phosphate + Hydrogen Ion => NAD + Glycerol 3-phosphate; catalysed by Glycerol-3-phosphate dehydrogenase [NAD(+)], cytoplasmic (gpdh-2)
2. Tetradecanoyl-CoA + Glycerol 3-phosphate => Coenzyme A + LPA(14:0/0:0); catalysed by Probable glycerol-3-phosphate acyltransferase, mitochondrial (acl-6)
3. LPA(14:0/0:0) + Palmitoleyl-CoA => Coenzyme A + PA(14:0/16:1(9Z)); catalysed by Putative 1-acyl-sn-glycerol-3-phosphate acyltransferase acl-1 (acl-1)
4. Transport: PA(14:0/16:1(9Z)) [Mitochondrial Outer Membrane] => PA(14:0/16:1(9Z)) [Mitochondrial Inner Membrane]
5. Cytidine triphosphate + PA(14:0/16:1(9Z)) => CDP-DG(14:0/16:1(9Z)) + Pyrophosphate; catalysed by Phosphatidate cytidylyltransferase (cdgs-1); EC 2.7.7.41
6. CDP-DG(14:0/16:1(9Z)) + Glycerol 3-phosphate => Cytidine monophosphate + PGP(14:0/16:1(9Z)); catalysed by CDP-diacylglycerol--glycerol-3-phosphate 3-phosphatidyltransferase (pgs-1); EC 2.7.8.5
7. Water + PGP(14:0/16:1(9Z)) => PG(14:0/16:1(9Z)) + Phosphate; catalysed by Uncharacterized protein (F13D11.3)
8. CDP-DG(18:1(11Z)/20:4(5Z,8Z,11Z,14Z)) + PG(14:0/16:1(9Z)) => Cytidine monophosphate + CL(14:0/16:1(9Z)/18:1(11Z)/20:4(5Z,8Z,11Z,14Z)); catalysed by Probable cardiolipin synthase (CMP-forming) (crls-1)

Linked pathways
Glycolysis via Dihydroxyacetone phosphate

References
PMID 22409430, PMID 28978773, PMID 26121959, PMID 7906398, PMID 9851916, PMID 24449268